Central Metabolism in Algibacter alginicilyticus HZ22
Subsystem of EMBL GEMs Algibacter alginicilyticus HZ22, a genome-scale metabolic model of Algibacter alginicilyticus HZ22. It holds 5 reactions and 9 genes.
The model file names no subsystems; reactions are grouped by the subsystem or pathway that their identifiers have in BiGG, VMH, KEGG or MetaCyc, so a group may be only a fragment of its pathway.

- FAD + Glycerol 3-phosphate → Dihydroxyacetone phosphate + FADH2 in the cytosol. Glycerol-3-phosphate dehydrogenase (FAD) (EC 1.1.99.5), encoded by WP_054725233.1.
- Myo-Inositol + NAD+ → H+ + NADH + 2-Inosose in the cytosol. Inositol 2-dehydrogenase (EC 1.1.1.18), encoded by WP_054726800.1 or WP_054727727.1.
- Acetoacetate + Succinyl-CoA → Acetoacetyl-CoA + Succinate in the cytosol. 3-oxoacid CoA-transferase (Succinyl-CoA: acetoacetate) (EC 2.8.3.5), encoded by WP_054727878.1 or WP_054727879.1 or (WP_054727878.1 and WP_054727879.1).
- Menaquinone 8 [cytosol] + Succinate [cytosol] + 2 H+ [periplasm] → Fumarate [cytosol] + 2 H+ [cytosol] + Menaquinol 8 [cytosol]. Fumarate reductase / succinate dehydrogenase (irreversible) (periplasmic, membrane potential dissipating), encoded by WP_054728325.1 and WP_054728327.1 and WP_054731368.1.
- CoA + Pyruvate + Ferredoxin (oxidized form 4:2) → Acetyl-CoA + CO2 + H+ + Ferredoxin (reduced form 4:2) in the cytosol. Pyruvate synthase, encoded by WP_054728723.1.

Genes: WP_054728325.1, WP_054728327.1, WP_054731368.1, WP_054725233.1, WP_054726800.1, WP_054727727.1, WP_054727878.1, WP_054727879.1, WP_054728723.1